Amino Acid Metabolism in Achromobacter xylosoxidans
Subsystem of Achromobacter xylosoxidans GCA_022488505.1 (cristalzucsd/Achromobacter_xylosoxidans), a genome-scale metabolic model of Achromobacter xylosoxidans. It holds 4 reactions.
The model file names no subsystems; reactions are grouped by the subsystem or pathway that their identifiers have in BiGG, VMH, KEGG or MetaCyc, so a group may be only a fragment of its pathway.

1. Aminopeptidase (AMPEP8)
   H2O + Gly glu L ⇌ L-Glutamate + Glycine  (cytoplasm)

2. Aminopeptidase (AMPEP12)
   H2O + Gly asn L ⇌ Glycine + L-Asparagine  (cytoplasm)

3. Aminopeptidase (AMPEP11)
   H2O + Gly pro L → Glycine + L-Proline  (cytoplasm)

4. Aminopeptidase (AMPEP13)
   H2O + Ala L asp L ⇌ L-Aspartate + L-Alanine  (cytoplasm)